Transport, extracellular in Lactobacillus plantarum JDM1 (part 1 of 2)
Subsystem of AGORA2 Lactobacillus plantarum JDM1, a genome-scale metabolic model of Lactobacillus plantarum JDM1, version 2.01. It holds 174 reactions and 192 genes.
Reactions are grouped by the subsystem they have in other AGORA2 strains.

- Propane-1,3-diol [extracellular] ⇌ Propane-1,3-diol [cytoplasm]. 1,3-propanediol transporter via diffusion, no gene assigned.
- 3-Hydroxyphenylacetate [extracellular] + H+ [extracellular] ⇌ 3-Hydroxyphenylacetate [cytoplasm] + H+ [cytoplasm]. 3-Hydroxyphenylacetate transport in via proton symport reversible, no gene assigned.
- (3,4-dihydroxyphenyl)acetate [extracellular] + H+ [extracellular] ⇌ (3,4-dihydroxyphenyl)acetate [cytoplasm] + H+ [cytoplasm]. (3,4-dihydroxyphenyl)acetate transport in via proton symport reversible, no gene assigned.
- 4-Aminobenzoate [extracellular] + H+ [extracellular] → 4-Aminobenzoate [cytoplasm] + H+ [cytoplasm]. 4-aminobenzoic acid transport via proton symport, no gene assigned.
- Acetaldehyde [extracellular] ⇌ Acetaldehyde [cytoplasm]. Acetaldehyde Reversible Transport, no gene assigned.
- N-acetyl-D-glucosamine [extracellular] + Phosphoenolpyruvate [cytoplasm] → N-acetyl-D-glucosamine 6-phosphate(2-) [cytoplasm] + Pyruvate [cytoplasm]. N-Acetyl-D-glucosamine transport via PEP:Pyr PTS (EC 2.7.1.69), encoded by (644042.15.peg.2101 or 644042.15.peg.2982 or 644042.15.peg.2457) and 644042.15.peg.1100 and (644042.15.peg.2101 or 644042.15.peg.2982 or 644042.15.peg.2457).
- Acetate [extracellular] ⇌ Acetate [cytoplasm]. acetate transporter, no gene assigned.
- 2-Oxoglutarate [extracellular] + H+ [extracellular] ⇌ 2-Oxoglutarate [cytoplasm] + H+ [cytoplasm]. 2-oxoglutarate reversible transport via symport, encoded by 644042.15.peg.914.
- L-alanyl-L-aspartate [extracellular] + ATP [cytoplasm] + H2O [cytoplasm] → ADP [cytoplasm] + L-alanyl-L-aspartate [cytoplasm] + H+ [cytoplasm] + phosphate [cytoplasm]. L-alanyl-L-aspartate transport via ABC system, encoded by 644042.15.peg.1093 or 644042.15.peg.17 or 644042.15.peg.659 or 644042.15.peg.1090 or 644042.15.peg.186 or 644042.15.peg.187 or 644042.15.peg.97 or 644042.15.peg.3045 or 644042.15.peg.1094 or 644042.15.peg.1092.
- L-alanyl-L-glutamine [extracellular] + ATP [cytoplasm] + H2O [cytoplasm] → ADP [cytoplasm] + L-alanyl-L-glutamine [cytoplasm] + H+ [cytoplasm] + phosphate [cytoplasm]. L-alanyl-L-glutamine transport via ABC system, encoded by 644042.15.peg.1093 or 644042.15.peg.17 or 644042.15.peg.659 or 644042.15.peg.1090 or 644042.15.peg.186 or 644042.15.peg.187 or 644042.15.peg.97 or 644042.15.peg.3045 or 644042.15.peg.1094 or 644042.15.peg.1092.
- L-alanyl-L-glutamate [extracellular] + ATP [cytoplasm] + H2O [cytoplasm] → ADP [cytoplasm] + L-alanyl-L-glutamate [cytoplasm] + H+ [cytoplasm] + phosphate [cytoplasm]. L-alanyl-L-glutamate transport via ABC system, encoded by 644042.15.peg.1093 or 644042.15.peg.17 or 644042.15.peg.659 or 644042.15.peg.1090 or 644042.15.peg.186 or 644042.15.peg.187 or 644042.15.peg.97 or 644042.15.peg.3045 or 644042.15.peg.1094 or 644042.15.peg.1092.
- L-alanylglycine [extracellular] + ATP [cytoplasm] + H2O [cytoplasm] → ADP [cytoplasm] + L-alanylglycine [cytoplasm] + H+ [cytoplasm] + phosphate [cytoplasm]. L-alanylglycine transport via ABC system, encoded by 644042.15.peg.1093 or 644042.15.peg.17 or 644042.15.peg.659 or 644042.15.peg.1090 or 644042.15.peg.186 or 644042.15.peg.187 or 644042.15.peg.97 or 644042.15.peg.3045 or 644042.15.peg.1094 or 644042.15.peg.1092.
- L-alanyl-L-histidine [extracellular] + ATP [cytoplasm] + H2O [cytoplasm] → ADP [cytoplasm] + L-alanyl-L-histidine [cytoplasm] + H+ [cytoplasm] + phosphate [cytoplasm]. L-alanyl-L-histidine transport via ABC system, encoded by 644042.15.peg.1093 or 644042.15.peg.17 or 644042.15.peg.659 or 644042.15.peg.1090 or 644042.15.peg.186 or 644042.15.peg.187 or 644042.15.peg.97 or 644042.15.peg.3045 or 644042.15.peg.1094 or 644042.15.peg.1092.
- L-alanyl-L-leucine [extracellular] + ATP [cytoplasm] + H2O [cytoplasm] → ADP [cytoplasm] + L-alanyl-L-leucine [cytoplasm] + H+ [cytoplasm] + phosphate [cytoplasm]. L-alanyl-L-leucine transport via ABC system, encoded by 644042.15.peg.1093 or 644042.15.peg.17 or 644042.15.peg.659 or 644042.15.peg.1090 or 644042.15.peg.186 or 644042.15.peg.187 or 644042.15.peg.97 or 644042.15.peg.3045 or 644042.15.peg.1094 or 644042.15.peg.1092.
- L-alanine [extracellular] ⇌ L-alanine [cytoplasm]. Transport of Alanine via Pat4, encoded by 644042.3.1529.peg or 644042.3.1886.peg or 644042.3.2705.peg.
- L-alanyl-L-threonine [extracellular] + ATP [cytoplasm] + H2O [cytoplasm] → ADP [cytoplasm] + L-alanyl-L-threonine [cytoplasm] + H+ [cytoplasm] + phosphate [cytoplasm]. L-alanyl-L-threonine transport via ABC system, encoded by 644042.15.peg.1093 or 644042.15.peg.17 or 644042.15.peg.659 or 644042.15.peg.1090 or 644042.15.peg.186 or 644042.15.peg.187 or 644042.15.peg.97 or 644042.15.peg.3045 or 644042.15.peg.1094 or 644042.15.peg.1092.
- Allantoin [extracellular] + H+ [extracellular] ⇌ Allantoin [cytoplasm] + H+ [cytoplasm]. Allatoin transport in via proton symport, encoded by 644042.15.peg.2801.
- Arbutin [extracellular] + Phosphoenolpyruvate [cytoplasm] → Arbutin 6-phosphate [cytoplasm] + Pyruvate [cytoplasm]. arbutin transport via PEP:Pyr PTS, encoded by (644042.15.peg.2902 or 644042.15.peg.2915 or 644042.15.peg.769 or 644042.15.peg.751 or 644042.15.peg.2678) and 644042.15.peg.1100 and (644042.15.peg.2902 or 644042.15.peg.2915 or 644042.15.peg.769 or 644042.15.peg.751 or 644042.15.peg.2678) and (644042.15.peg.2902 or 644042.15.peg.2915 or 644042.15.peg.769 or 644042.15.peg.751 or 644042.15.peg.2678).
- L-arabinose [extracellular] + ATP [cytoplasm] + H2O [cytoplasm] → ADP [cytoplasm] + L-arabinose [cytoplasm] + H+ [cytoplasm] + phosphate [cytoplasm]. L-arabinose transport via ABC system (EC 3.6.3.17), encoded by 644042.15.peg.3001 or (644042.15.peg.3008 and 644042.15.peg.3007 and 644042.15.peg.3009).
- L-arabinose [extracellular] + H+ [extracellular] ⇌ L-arabinose [cytoplasm] + H+ [cytoplasm]. L-arabinose transport via proton symport, encoded by 644042.15.peg.2941.
- L-arginine [extracellular] + ATP [cytoplasm] + H2O [cytoplasm] → ADP [cytoplasm] + L-arginine [cytoplasm] + H+ [cytoplasm] + phosphate [cytoplasm]. L-arginine transport via ABC system (EC 3.6.3.21), encoded by 644042.3.1778_30.peg.
- Cholate [extracellular] + H+ [extracellular] ⇌ Cholate [cytoplasm] + H+ [cytoplasm]. Bile acid transport, cholate, no gene assigned.
- chenodeoxycholate [extracellular] + H+ [extracellular] ⇌ chenodeoxycholate [cytoplasm] + H+ [cytoplasm]. Bile acid transport, chenodeoxycholate, no gene assigned.
- ATP [cytoplasm] + Biotin [extracellular] + H2O [cytoplasm] → ADP [cytoplasm] + Biotin [cytoplasm] + H+ [cytoplasm] + phosphate [cytoplasm]. Biotin transport via ABC system, encoded by 644042.3.295_16.peg.
- Benzamide [extracellular] + H+ [extracellular] ⇌ Benzamide [cytoplasm] + H+ [cytoplasm]. Benzamide transport via proton symport, no gene assigned.
- benzoate [cytoplasm] → benzoate [extracellular]. beta-glucuronidase reaction product export Benzoate, no gene assigned.
- calcium(2+) [extracellular] + H+ [cytoplasm] → calcium(2+) [cytoplasm] + H+ [extracellular]. Calcium transport via proton antiport, irreversible, no gene assigned.
- ATP [cytoplasm] + Cadmium [cytoplasm] + H2O [cytoplasm] → ADP [cytoplasm] + Cadmium [extracellular] + H+ [cytoplasm] + phosphate [cytoplasm]. cadmium transport out via ABC system (EC 3.6.3.3, 3.6.3.46), encoded by 644042.15.peg.2792 or 644042.15.peg.2519.
- Cadmium [cytoplasm] + H+ [extracellular] + potassium [extracellular] ⇌ Cadmium [extracellular] + H+ [cytoplasm] + potassium [cytoplasm]. cadmium transport out via antiport, reversible, encoded by 644042.15.peg.2734.
- potassium [extracellular] ⇌ potassium [cytoplasm]. potassium transport via uniport reversible (facilitated diffusion), no gene assigned.
- H+ [extracellular] + potassium [cytoplasm] → H+ [cytoplasm] + potassium [extracellular]. potassium proton antiporter irreversible, encoded by 644042.15.peg.1868 or 644042.15.peg.1867.
- H+ [extracellular] + potassium [extracellular] + Zinc [cytoplasm] ⇌ H+ [cytoplasm] + potassium [cytoplasm] + Zinc [extracellular]. Zinc transport out via antiport, encoded by 644042.15.peg.2734.
- ATP [cytoplasm] + H2O [cytoplasm] + Zinc [extracellular] → ADP [cytoplasm] + H+ [cytoplasm] + phosphate [cytoplasm] + Zinc [cytoplasm]. zinc transport via ABC system (EC 3.6.3.5), encoded by 644042.15.peg.396 and (644042.15.peg.2501 or 644042.15.peg.2747) and 644042.15.peg.397.
- cellobiose [extracellular] + Phosphoenolpyruvate [cytoplasm] → 6-Phospho-beta-D-glucosyl-(1,4)-D-glucose [cytoplasm] + Pyruvate [cytoplasm]. cellobiose transport via PEPPyr PTS, encoded by 644042.15.peg.1195 or 644042.15.peg.2492 or 644042.15.peg.2306 or ((644042.15.peg.2493 or 644042.15.peg.1027 or 644042.15.peg.252 or 644042.15.peg.2592 or 644042.15.peg.2897 or 644042.15.peg.369 or 644042.15.peg.372 or 644042.15.peg.1196) and (644042.15.peg.2305 or 644042.15.peg.1194)).
- ATP [cytoplasm] + L-cysteinylglycine [extracellular] + H2O [cytoplasm] → ADP [cytoplasm] + L-cysteinylglycine [cytoplasm] + H+ [cytoplasm] + phosphate [cytoplasm]. L-cysteinylglycine transport via ABC system, encoded by 644042.15.peg.1093 or 644042.15.peg.17 or 644042.15.peg.659 or 644042.15.peg.1090 or 644042.15.peg.186 or 644042.15.peg.187 or 644042.15.peg.97 or 644042.15.peg.3045 or 644042.15.peg.1094 or 644042.15.peg.1092.
- ATP [cytoplasm] + Choline [extracellular] + H2O [cytoplasm] → ADP [cytoplasm] + Choline [cytoplasm] + H+ [cytoplasm] + phosphate [cytoplasm]. choline transport via ABC system, encoded by 644042.15.peg.1382 and 644042.15.peg.1381 and 644042.15.peg.1384 and 644042.15.peg.1383.
- Choline [extracellular] + H+ [extracellular] ⇌ Choline [cytoplasm] + H+ [cytoplasm]. choline transport via proton symport, reversible, encoded by 644042.15.peg.2762.
- ATP [cytoplasm] + Choline sulfate [extracellular] + H2O [cytoplasm] → ADP [cytoplasm] + Choline sulfate [cytoplasm] + H+ [cytoplasm] + phosphate [cytoplasm]. Choline ABC transport, encoded by 644042.15.peg.1382 and 644042.15.peg.1381 and 644042.15.peg.1384 and 644042.15.peg.1383.
- Citrate [extracellular] + H+ [extracellular] → Citrate [cytoplasm] + H+ [cytoplasm]. citrate transport in via proton symport, no gene assigned.
- CO2 [extracellular] ⇌ CO2 [cytoplasm]. CO2 Transporter via Diffusion, no gene assigned.
- Co2+ [cytoplasm] ⇌ Co2+ [extracellular]. cobalt transport in/out via permease (no H+), encoded by 644042.15.peg.1892 or 644042.15.peg.2127.
- ATP [cytoplasm] + L-Carnitine [extracellular] + H2O [cytoplasm] → ADP [cytoplasm] + L-Carnitine [cytoplasm] + H+ [cytoplasm] + phosphate [cytoplasm]. L-carnitine transport via ABC system, encoded by 644042.15.peg.1382 and 644042.15.peg.1381 and 644042.15.peg.1384 and 644042.15.peg.1383.
- cytosine [extracellular] + H+ [extracellular] → cytosine [cytoplasm] + H+ [cytoplasm]. cytosine transport in via proton symport, encoded by 644042.15.peg.2801.
- L-cysteine [extracellular] + H+ [extracellular] ⇌ L-cysteine [cytoplasm] + H+ [cytoplasm]. L-cysteine reversible transport via proton symport, no gene assigned.
- D-alanine [extracellular] + H+ [extracellular] ⇌ D-alanine [cytoplasm] + H+ [cytoplasm]. D-Alanine Transport via Proton Symport, encoded by 644042.15.peg.1566 or 644042.15.peg.2772 or 644042.15.peg.1924 or 644042.15.peg.1566 or 644042.15.peg.2772 or 644042.15.peg.1924.
- deoxycholic acid [cytoplasm] + H+ [cytoplasm] ⇌ deoxycholic acid [extracellular] + H+ [extracellular]. Deoxycholate exporter, no gene assigned.
- ATP [cytoplasm] + Dextrin [extracellular] + H2O [cytoplasm] → ADP [cytoplasm] + Dextrin [cytoplasm] + H+ [cytoplasm] + phosphate [cytoplasm]. Dextrin uptake via ABC transporter, no gene assigned.
- ATP [cytoplasm] + 2-deoxy-D-ribose [extracellular] + H2O [cytoplasm] → ADP [cytoplasm] + 2-deoxy-D-ribose [cytoplasm] + H+ [cytoplasm] + phosphate [cytoplasm]. Deoxyribose transport via ABC system, encoded by 644042.15.peg.3023.
- H+ [extracellular] + D-serine [extracellular] ⇌ H+ [cytoplasm] + D-serine [cytoplasm]. d_Serine transport via proton symport, encoded by 644042.15.peg.1566 or 644042.15.peg.2772 or 644042.15.peg.1924.
- H+ [extracellular] + D-lactate [extracellular] ⇌ H+ [cytoplasm] + D-lactate [cytoplasm]. D-Lactate Transport via Proton Symport, no gene assigned.
- Ethanol [extracellular] + H+ [extracellular] ⇌ Ethanol [cytoplasm] + H+ [cytoplasm]. ethanol reversible transport via proton symport, no gene assigned.
- ATP [cytoplasm] + Fe2+ [extracellular] + H2O [cytoplasm] → ADP [cytoplasm] + Fe2+ [cytoplasm] + H+ [cytoplasm] + phosphate [cytoplasm]. iron (II) transport via ABC system, encoded by 644042.15.peg.1253.
- ATP [cytoplasm] + Fe3+ [extracellular] + H2O [cytoplasm] → ADP [cytoplasm] + Fe3+ [cytoplasm] + H+ [cytoplasm] + phosphate [cytoplasm]. iron (III) transport via ABC system (EC 3.6.3.30), no gene assigned.
- ATP [cytoplasm] + Folate [cytoplasm] + H2O [cytoplasm] → ADP [cytoplasm] + Folate [extracellular] + H+ [cytoplasm] + phosphate [cytoplasm]. Folate Transport by ABCa11, encoded by 644042.3.151_25.peg or 644042.3.2884_25.peg.
- Folate [cytoplasm] → Folate [extracellular]. Folate secretion, no gene assigned.
- Formate [extracellular] ⇌ Formate [cytoplasm]. formate transport via diffusion, no gene assigned.
- D-Fructose [extracellular] + Phosphoenolpyruvate [cytoplasm] → D-Fructose 1-phosphate [cytoplasm] + Pyruvate [cytoplasm]. D-fructose transport via PEP:Pyr PTS, encoded by 644042.15.peg.1100 and (644042.15.peg.1800 or 644042.15.peg.2686 or 644042.15.peg.2906 or 644042.15.peg.2688) and (644042.15.peg.1800 or 644042.15.peg.2686 or 644042.15.peg.2906 or 644042.15.peg.2688) and (644042.15.peg.2907 or 644042.15.peg.1800 or 644042.15.peg.2688).
- D-Fructose [extracellular] + H+ [extracellular] ⇌ D-Fructose [cytoplasm] + H+ [cytoplasm]. D-fructose transport in via proton symport reversible, no gene assigned.
- galactitol [extracellular] + Phosphoenolpyruvate [cytoplasm] → Galactitol 1-phosphate [cytoplasm] + Pyruvate [cytoplasm]. Galactitol transport via PEP:Pyr PTS, encoded by (644042.15.peg.2931 or 644042.15.peg.2980) and 644042.15.peg.1100 and (644042.15.peg.2979 or 644042.15.peg.2932) and (644042.15.peg.2978 or 644042.15.peg.2933).
- D-Galactose [extracellular] ⇌ D-Galactose [cytoplasm]. Galactose Transport (Uniport), no gene assigned.
- D-Galactose [extracellular] + 2 H+ [extracellular] → D-Galactose [cytoplasm] + 2 H+ [cytoplasm]. D-Galactose Transport via Proton Symport, encoded by 644042.15.peg.2941.
- D-Glucosamine [extracellular] + Phosphoenolpyruvate [cytoplasm] → D-Glucosamine 6-phosphate [cytoplasm] + Pyruvate [cytoplasm]. D-glucosamine transport via PEP:Pyr PTS, encoded by 644042.15.peg.1100.
- D-gluconate [extracellular] + H+ [extracellular] ⇌ D-gluconate [cytoplasm] + H+ [cytoplasm]. D-gluconate transport via proton symport, reversible, encoded by 644042.15.peg.1079.
- ATP [cytoplasm] + D-glucose [extracellular] + H2O [cytoplasm] → ADP [cytoplasm] + D-glucose [cytoplasm] + H+ [cytoplasm] + phosphate [cytoplasm]. D-glucose transport via ABC system (EC 3.6.3.17), encoded by 644042.15.peg.3001 or (644042.15.peg.3008 and 644042.15.peg.3007 and 644042.15.peg.3009).
- D-glucose [extracellular] + Phosphoenolpyruvate [cytoplasm] → D-Glucose 6-phosphate [cytoplasm] + Pyruvate [cytoplasm]. D-glucose transport via PEP:Pyr PTS, encoded by 644042.15.peg.1100 or ((644042.15.peg.2985 or 644042.15.peg.2989 or 644042.15.peg.749) and (644042.15.peg.2985 or 644042.15.peg.2989 or 644042.15.peg.749)).
- L-glutamate [extracellular] + H+ [extracellular] ⇌ L-glutamate [cytoplasm] + H+ [cytoplasm]. L-glutamate transport via proton symport, reversible, encoded by 644042.15.peg.2337.
- ATP [cytoplasm] + Glycyl-L-asparagine [extracellular] + H2O [cytoplasm] → ADP [cytoplasm] + Glycyl-L-asparagine [cytoplasm] + H+ [cytoplasm] + phosphate [cytoplasm]. Glycyl-L-asparagine transport via ABC system, encoded by 644042.15.peg.1093 or 644042.15.peg.17 or 644042.15.peg.659 or 644042.15.peg.1090 or 644042.15.peg.186 or 644042.15.peg.187 or 644042.15.peg.97 or 644042.15.peg.3045 or 644042.15.peg.1094 or 644042.15.peg.1092.
- ATP [cytoplasm] + Glycyl-L-aspartate [extracellular] + H2O [cytoplasm] → ADP [cytoplasm] + Glycyl-L-aspartate [cytoplasm] + H+ [cytoplasm] + phosphate [cytoplasm]. Glycyl-L-aspartate transport via ABC system, encoded by 644042.15.peg.1093 or 644042.15.peg.17 or 644042.15.peg.659 or 644042.15.peg.1090 or 644042.15.peg.186 or 644042.15.peg.187 or 644042.15.peg.97 or 644042.15.peg.3045 or 644042.15.peg.1094 or 644042.15.peg.1092.
- ATP [cytoplasm] + glycine betaine [extracellular] + H2O [cytoplasm] → ADP [cytoplasm] + glycine betaine [cytoplasm] + H+ [cytoplasm] + phosphate [cytoplasm]. Glycine betaine transport via ABC system, encoded by 644042.15.peg.331 or 644042.15.peg.330.
- ATP [cytoplasm] + Glycerol 3-phosphate [extracellular] + H2O [cytoplasm] → ADP [cytoplasm] + Glycerol 3-phosphate [cytoplasm] + H+ [cytoplasm] + phosphate [cytoplasm]. sn-Glycerol 3-phosphate transport via ABC system (EC 3.6.3.20), encoded by 644042.15.peg.1144 or 644042.15.peg.1143 or 644042.15.peg.1145 or 644042.15.peg.1142.
- ATP [cytoplasm] + Gly-Cys [extracellular] + H2O [cytoplasm] → ADP [cytoplasm] + Gly-Cys [cytoplasm] + H+ [cytoplasm] + phosphate [cytoplasm]. Gly-Cys ABC transporter, encoded by 644042.15.peg.1093 or 644042.15.peg.17 or 644042.15.peg.659 or 644042.15.peg.1090 or 644042.15.peg.186 or 644042.15.peg.187 or 644042.15.peg.97 or 644042.15.peg.3045 or 644042.15.peg.1094 or 644042.15.peg.1092.
- Glycerol [cytoplasm] ⇌ Glycerol [extracellular]. Glycerol Transport via Channel, encoded by 644042.15.peg.160 or 644042.15.peg.2835 or 644042.15.peg.335 or 644042.15.peg.1039 or 644042.15.peg.110.
- ATP [cytoplasm] + Glycyl-L-glutamine [extracellular] + H2O [cytoplasm] → ADP [cytoplasm] + Glycyl-L-glutamine [cytoplasm] + H+ [cytoplasm] + phosphate [cytoplasm]. Glycyl-L-glutamine transport via ABC system, encoded by 644042.15.peg.1093 or 644042.15.peg.17 or 644042.15.peg.659 or 644042.15.peg.1090 or 644042.15.peg.186 or 644042.15.peg.187 or 644042.15.peg.97 or 644042.15.peg.3045 or 644042.15.peg.1094 or 644042.15.peg.1092.
- ATP [cytoplasm] + Glycyl-L-glutamate [extracellular] + H2O [cytoplasm] → ADP [cytoplasm] + Glycyl-L-glutamate [cytoplasm] + H+ [cytoplasm] + phosphate [cytoplasm]. Glycyl-L-glutamate transport via ABC system, encoded by 644042.15.peg.1093 or 644042.15.peg.17 or 644042.15.peg.659 or 644042.15.peg.1090 or 644042.15.peg.186 or 644042.15.peg.187 or 644042.15.peg.97 or 644042.15.peg.3045 or 644042.15.peg.1094 or 644042.15.peg.1092.
- Glycylleucine [extracellular] + H+ [extracellular] → Glycylleucine [cytoplasm] + H+ [cytoplasm]. Transport of Glycylleucine by the Apical Pept1 Amino Acid Transporters, encoded by 644042.15.peg.1093 or 644042.15.peg.17 or 644042.15.peg.659 or 644042.15.peg.1090 or 644042.15.peg.186 or 644042.15.peg.187 or 644042.15.peg.97 or 644042.15.peg.3045 or 644042.15.peg.1094 or 644042.15.peg.1092.
- ATP [cytoplasm] + Glycyl-L-methionine [extracellular] + H2O [cytoplasm] → ADP [cytoplasm] + Glycyl-L-methionine [cytoplasm] + H+ [cytoplasm] + phosphate [cytoplasm]. Glycyl-L-methionine transport via ABC system, encoded by 644042.15.peg.1093 or 644042.15.peg.17 or 644042.15.peg.659 or 644042.15.peg.1090 or 644042.15.peg.186 or 644042.15.peg.187 or 644042.15.peg.97 or 644042.15.peg.3045 or 644042.15.peg.1094 or 644042.15.peg.1092.
- ATP [cytoplasm] + Glycylphenylalanine [extracellular] + H2O [cytoplasm] → ADP [cytoplasm] + Glycylphenylalanine [cytoplasm] + H+ [cytoplasm] + phosphate [cytoplasm]. Glycyl-L-phenylalanine transport via ABC system, encoded by 644042.15.peg.1093 or 644042.15.peg.17 or 644042.15.peg.659 or 644042.15.peg.1090 or 644042.15.peg.186 or 644042.15.peg.187 or 644042.15.peg.97 or 644042.15.peg.3045 or 644042.15.peg.1094 or 644042.15.peg.1092.
- ATP [cytoplasm] + Glycylproline [extracellular] + H2O [cytoplasm] → ADP [cytoplasm] + Glycylproline [cytoplasm] + H+ [cytoplasm] + phosphate [cytoplasm]. Glycyl-L-proline transport via ABC system, encoded by 644042.15.peg.1093 or 644042.15.peg.17 or 644042.15.peg.659 or 644042.15.peg.1090 or 644042.15.peg.186 or 644042.15.peg.187 or 644042.15.peg.97 or 644042.15.peg.3045 or 644042.15.peg.1094 or 644042.15.peg.1092.
- ATP [cytoplasm] + Glycyl-L-tyrosine [extracellular] + H2O [cytoplasm] → ADP [cytoplasm] + Glycyl-L-tyrosine [cytoplasm] + H+ [cytoplasm] + phosphate [cytoplasm]. Glycyl-L-tyrosine transport via ABC system, encoded by 644042.15.peg.1093 or 644042.15.peg.17 or 644042.15.peg.659 or 644042.15.peg.1090 or 644042.15.peg.186 or 644042.15.peg.187 or 644042.15.peg.97 or 644042.15.peg.3045 or 644042.15.peg.1094 or 644042.15.peg.1092.
- Glycine [extracellular] + H+ [extracellular] ⇌ Glycine [cytoplasm] + H+ [cytoplasm]. Glycine Reversible Transport via Proton Symport, encoded by 644042.3.1529_7.peg or 644042.3.1886_7.peg or 644042.3.2705_7.peg.